4-aminobutanoate degradation III in an organism or community that the file does not name
Subsystem of filtered-Reactions.tbl (DriesClose/Validation-PaRMMoSaHN), a genome-scale metabolic model of an organism or community that the file does not name. It holds 6 reactions and 5 genes.

- 2-Oxoglutarate + beta-Alanine <=> L-Glutamate + 3-Oxopropanoate in the cytosol. beta-alanine:2-oxoglutarate aminotransferase (EC 2.6.1.19), encoded by EGBHEG_00955 or EGBHEG_09505.
- 2-Oxoglutarate + GABA <=> L-Glutamate + 4-Oxobutanoate in the cytosol. 4-Aminobutanoate:2-oxoglutarate aminotransferase (EC 2.6.1.19), encoded by EGBHEG_09505.
- H2O + NAD + 4-Oxobutanoate => 2 H+ + NADH + Succinate in the cytosol. Succinate-semialdehyde:NAD+ oxidoreductase (EC 1.2.1.24), encoded by EGBHEG_04120 or EGBHEG_26430 or EGBHEG_26450.
- H2O + NADP + 4-Oxobutanoate => 2 H+ + NADPH + Succinate in the cytosol. Succinate-semialdehyde:NADP+ oxidoreductase (EC 1.2.1.79), encoded by EGBHEG_04120 or EGBHEG_26430 or EGBHEG_26450.
- H+ + NADPH + 4-Oxobutanoate => NADP + 4-Hydroxybutanoate in the cytosol. 4-hydroxybutanoate:NADP+ oxidoreductase (EC 1.2.1.16), encoded by EGBHEG_04120 or EGBHEG_26430 or EGBHEG_26450.
- H+ + NADH + 4-Oxobutanoate <=> NAD + 4-Hydroxybutanoate in the cytosol. 4-Hydroxybutanoate:NAD+ oxidoreductase (EC 1.2.1.16), encoded by EGBHEG_04120 or EGBHEG_26430 or EGBHEG_26450.